EMBL GEMs Wolbachia endosymbiont of Dactylopius coccus wDacA: genome-scale metabolic model of Wolbachia endosymbiont of Dactylopius coccus wDacA
Built automatically with CarveMe from the RefSeq genome (Machado et al. 2018, PMID 30192979).

The model has 813 reactions, 695 metabolites and 201 genes. Metabolites by compartment: cytosol 515, periplasm 107, extracellular space 73.
The model file names no subsystems; reactions are grouped by the subsystem or pathway that their identifiers have in BiGG, VMH, KEGG or MetaCyc, so a group may be only a fragment of its pathway.

Subsystems (reactions, genes):
- Glycerophospholipid metabolism: 118, 11
- Cell Envelope Biosynthesis: 97, 17
- Exchange and demand reactions: 76, 0
- Cofactor and Prosthetic Group Biosynthesis: 71, 48
- Transport, Inner Membrane: 61, 5
- Transport: 41, 9
- Nucleotide Salvage Pathway: 32, 9
- Membrane Lipid Metabolism: 26, 7
- Inorganic Ion Transport and Metabolism: 23, 10
- Purine and Pyrimidine Biosynthesis: 21, 15
- Transport, extracellular: 20, 7
- Alternate Carbon Metabolism: 18, 8
- Lipopolysaccharide Biosynthesis / Recycling: 15, 1
- Transport, Outer Membrane Porin: 12, 0
- Glycolysis / Gluconeogenesis: 11, 8
- PHAs Metabolism: 10, 1
- Citric Acid Cycle: 9, 7
- Threonine and Lysine Metabolism: 9, 8
- Membrane Metabolism: 9, 0
- Murein Recycling: 8, 5
- Arginine and proline metabolism: 8, 4
- Cysteine Metabolism: 8, 9
- Reactions with no subsystem: 8, 5
- Murein Biosynthesis: 7, 3
- Pentose phosphate pathway: 7, 4
- 4 hydroxyphenylacetate catabolism: 6, 1
- Folate Metabolism: 6, 2
- Tyrosine metabolism: 5, 0
- Methionine Metabolism: 5, 2
- Oxidative Phosphorylation: 4, 7
- Transport, Outer Membrane: 3, 0
- Pyrimidine metabolism: 3, 2
- Fatty Acid Metabolism: 3, 0
- Tyrosine, Tryptophan, and Phenylalanine Metabolism: 3, 1
- Anaplerotic Reactions: 3, 3
- Nucleotide Metabolism: 2, 2
- Nucleotides: 2, 1
- Glycine and Serine Metabolism: 2, 1
- TCA cycle: 2, 1
- ATP-driven transport: 2, 3
- Aromatic Compound degradation: 2, 0
- Riboflavin metabolism: 2, 3
- Polyprenyl Metabolism: 2, 1
- Glutamate metabolism: 2, 2
- Biomass and maintenance functions: 2, 2
- Central Metabolism: 2, 1
- Benzoate degradation: 1, 0
- Pyruvate metabolism: 1, 0
- Purine metabolism (De novo): 1, 2
- Alanine and Aspartate Metabolism: 1, 1
- Nitrogen metabolism: 1, 0
- Purine metabolism: 1, 0
- Phenylacetyl-CoA pathway: 1, 0
- Fatty acid synthesis: 1, 0
- Glycine, serine and threonine metabolism: 1, 0
- One carbon pool by folate: 1, 0
- Putative Transporters: 1, 0
- Glutathione metabolism: 1, 0
- Butanoate metabolism: 1, 0
- Citrate cycle (TCA cycle): 1, 1
- Channel-type facilitator: 1, 3
- Carbohydrates and related molecules: 1, 0
- Energy Metabolism: 1, 0
- Nitrite metabolism: 1, 1
- Amino Acid Metabolism: 1, 0
- Phenylalanine metabolism: 1, 0
- Propanoate metabolism: 1, 1
- Histidine metabolism: 1, 1
- Oxidoreduction of electron transfer metabolites: 1, 0
- Cofactor and Prosthetic Group Metabolism: 1, 2
- Glycine, serine, alanine, and threonine metabolism: 1, 1

Biomass reaction Biomass reaction: 0.000215957 10-Formyltetrahydrofolate + 0.497466 L-Alanine + 0.000215957 S-Adenosyl-L-methionine + 0.286451 L-Arginine + 0.233442 L-Asparagine + 0.233442 L-Aspartate + 52.4155 ATP + 0.00504062 Calcium + 0.00504062 Chloride + 0.000557809 Coenzyme A + 9.68419e-05 Co2+ + 0.129292 CTP + 0.000686609 Cu2+ + 0.0886878 L-Cysteine + 0.0253397 DATP + 0.0261638 DCTP + 0.0261638 DGTP + 0.0253397 DTTP + 0.000215957 Flavin adenine dinucleotide oxidized + 0.00650293 Fe2+ + 0.00756142 Fe3+ + 0.254849 L-Glutamine + 0.254849 L-Glutamate + 0.59329 Glycine + 0.208303 GTP + 47.0666 H2O + 0.0917461 L-Histidine + 0.281354 L-Isoleucine + 0.189029 Potassium + 0.436303 L-Leucine + 0.332324 L-Lysine + 0.148832 L-Methionine + 0.00840103 Magnesium + 0.000215957 5,10-Methylenetetrahydrofolate + 0.000669178 Mn2+ + 9.68419e-05 Menaquinol 8 + 0.00177318 Nicotinamide adenine dinucleotide + 0.000432883 Nicotinamide adenine dinucleotide phosphate + 0.179414 L-Phenylalanine + 0.214074 L-Proline + 0.000215957 Pyridoxal 5'-phosphate + 0.000215957 Riboflavin + 0.208977 L-Serine + 0.004201 Sulfate + 0.000215957 5,6,7,8-Tetrahydrofolate + 0.000215957 Thiamine diphosphate + 0.245675 L-Threonine + 0.0550478 L-Tryptophan + 0.133541 L-Tyrosine + 0.0968419 Undecaprenyl-diphospho-N-acetylmuramoyl-(N-acetylglucosamine)-L-ala-D-glu-meso-2,6-diaminopimeloyl-D-ala-D-ala + 0.139553 UTP + 0.409798 L-Valine + 0.000330231 Zinc => 52.2462 ADP + 52.2462 H+ + 52.242 Phosphate + 0.749462 Diphosphate